rk_A_aegypti (natJimenez/eukaryo_methods): inositol diphosphates biosynthesis
Organism: an organism or community that the file does not name
4 reactions and 28 genes.
The model file names no subsystems; reactions are grouped by the subsystem or pathway that their identifiers have in BiGG, VMH, KEGG or MetaCyc, so a group may be only a fragment of its pathway.

1. ATP:1D-myo-inositol-hexakisphosphate phosphotransferase, EC 2.7.4.24
   ATP + Phytic acid → ADP + 1-Diphosinositol pentakisphosphate  (system)
   Genes: XP_021696451.1 or XP_021696332.1 or XP_021696445.1 or XP_021696438.1 or XP_021696369.1 or XP_021696387.1 or XP_021696395.1 or XP_021696405.1 or XP_021696410.1 or XP_021696420.1 or XP_021696422.1 or XP_021696426.1 or XP_021696362.1 or XP_021696292.1 or XP_021696299.1 or XP_021696301.1 or XP_021696305.1 or XP_021696309.1 or XP_021696319.1 or XP_021696327.1 or XP_021696340.1 or XP_021696376.1 or XP_021696428.1 or XP_021696350.1
   Note: Included by getKEGGModelForOrganism (using HMMs)

2. ATP:1D-myo-inositol 1-diphosphate 2,3,4,5,6-pentakisphosphate 5-phosphotransferase, EC 2.7.4.21
   ATP + 1-Diphosinositol pentakisphosphate → ADP + 1D-myo-Inositol 1,5-bis(diphosphate) 2,3,4,6-tetrakisphosphate  (system)
   Genes: XP_021706099.1 or XP_021706100.1 or XP_021706102.1 or XP_021706103.1
   Note: Included by getKEGGModelForOrganism (using HMMs)

3. ATP:1D-myo-inositol-hexakisphosphate 5-phosphotransferase, EC 2.7.4.21
   ATP + Phytic acid → ADP + 5-PP-InsP5  (system)
   Genes: XP_021706099.1 or XP_021706100.1 or XP_021706102.1 or XP_021706103.1
   Note: Included by getKEGGModelForOrganism (using HMMs)

4. ATP:1D-myo-inositol-5-diphosphate-pentakisphosphate phosphotransferase, EC 2.7.4.24
   ATP + 5-PP-InsP5 → ADP + 1D-myo-Inositol 1,5-bis(diphosphate) 2,3,4,6-tetrakisphosphate  (system)
   Genes: XP_021696451.1 or XP_021696332.1 or XP_021696445.1 or XP_021696438.1 or XP_021696369.1 or XP_021696387.1 or XP_021696395.1 or XP_021696405.1 or XP_021696410.1 or XP_021696420.1 or XP_021696422.1 or XP_021696426.1 or XP_021696362.1 or XP_021696292.1 or XP_021696299.1 or XP_021696301.1 or XP_021696305.1 or XP_021696309.1 or XP_021696319.1 or XP_021696327.1 or XP_021696340.1 or XP_021696376.1 or XP_021696428.1 or XP_021696350.1
   Note: Included by getKEGGModelForOrganism (using HMMs)